Mada106 (Talon-Jost/SynCom): (4Z,7Z,10Z,13Z,16Z)-docosapentaenoate biosynthesis (6-desaturase)
Organism: an organism or community that the file does not name
46 reactions and 6 genes.

reaction | equation | compartment | EC | gene rule | PMID
Succinyl-CoA:acetyl-CoA C-acyltransferase | CoA + 3-Oxoadipyl-CoA => Acetyl-CoA + Succinyl-CoA | cytosol | 2.3.1.9, 2.3.1.16 | gnl_DSMZ_unitig_0_quiver_consensus_1456255_1457514 or gnl_DSMZ_unitig_0_quiver_consensus_2229361_2230407 | -
acetyl-CoA:propanoyl-CoA 2-C-acetyltransferase | Acetyl-CoA + Propionyl-CoA <=> CoA + 2-Methylacetoacetyl-CoA | cytosol | 2.3.1.9, 2.3.1.16 | gnl_DSMZ_unitig_0_quiver_consensus_1456255_1457514 or gnl_DSMZ_unitig_0_quiver_consensus_2229361_2230407 | -
butanoyl-CoA:acetyl-CoA C-butanoyltransferase | Acetyl-CoA + Butyryl-CoA <=> CoA + 3-Oxohexanoyl-CoA | cytosol | 2.3.1.9, 2.3.1.16 | gnl_DSMZ_unitig_0_quiver_consensus_1456255_1457514 or gnl_DSMZ_unitig_0_quiver_consensus_2229361_2230407 | -
Octanoyl-CoA:acetyl-CoA C-acyltransferase | Acetyl-CoA + Octanoyl-CoA <=> CoA + 3-Oxodecanoyl-CoA | cytosol | 2.3.1.9, 2.3.1.16 | gnl_DSMZ_unitig_0_quiver_consensus_1456255_1457514 or gnl_DSMZ_unitig_0_quiver_consensus_2229361_2230407 | -
myristoyl-CoA:acetylCoA C-myristoyltransferase | Acetyl-CoA + Myristoyl-CoA <=> CoA + 3-Oxopalmitoyl-CoA | cytosol | 2.3.1.9, 2.3.1.16 | gnl_DSMZ_unitig_0_quiver_consensus_1456255_1457514 or gnl_DSMZ_unitig_0_quiver_consensus_2229361_2230407 | -
Decanoyl-CoA:acetyl-CoA C-acyltransferase | Acetyl-CoA + Decanoyl-CoA <=> CoA + 3-Oxododecanoyl-CoA | cytosol | 2.3.1.9, 2.3.1.16 | gnl_DSMZ_unitig_0_quiver_consensus_1456255_1457514 or gnl_DSMZ_unitig_0_quiver_consensus_2229361_2230407 | -
Hexanoyl-CoA:acetyl-CoA C-acyltransferase | Acetyl-CoA + Hexanoyl-CoA <=> CoA + 3-Oxooctanoyl-CoA | cytosol | 2.3.1.9, 2.3.1.16 | gnl_DSMZ_unitig_0_quiver_consensus_1456255_1457514 or gnl_DSMZ_unitig_0_quiver_consensus_2229361_2230407 | -
rxn03796 | CoA + Benzoyl acetyl-CoA <=> H+ + Acetyl-CoA + Benzoyl-CoA | cytosol | 2.3.1.9, 2.3.1.16 | gnl_DSMZ_unitig_0_quiver_consensus_1456255_1457514 or gnl_DSMZ_unitig_0_quiver_consensus_2229361_2230407 | -
Acyl-CoA:acetyl-CoA C-acyltransferase | Acetyl-CoA + Acyl-CoA <=> CoA + 3-Oxoacyl-CoA | cytosol | 2.3.1.9, 2.3.1.16 | gnl_DSMZ_unitig_0_quiver_consensus_1456255_1457514 or gnl_DSMZ_unitig_0_quiver_consensus_2229361_2230407 | -
Lauroyl-CoA:acetyl-CoA C-acyltransferase | Acetyl-CoA + Lauroyl-CoA <=> CoA + 3-Oxotetradecanoyl-CoA | cytosol | 2.3.1.9, 2.3.1.16 | gnl_DSMZ_unitig_0_quiver_consensus_1456255_1457514 or gnl_DSMZ_unitig_0_quiver_consensus_2229361_2230407 | -
rxn07681 | Acetyl-CoA + OPC6-CoA <=> CoA + 3-Oxo-OPC8-CoA | cytosol | 2.3.1.9, 2.3.1.16 | gnl_DSMZ_unitig_0_quiver_consensus_1456255_1457514 or gnl_DSMZ_unitig_0_quiver_consensus_2229361_2230407 | -
rxn07685 | Acetyl-CoA + OPC4-CoA <=> CoA + 3-Oxo-OPC6-CoA | cytosol | 2.3.1.9, 2.3.1.16 | gnl_DSMZ_unitig_0_quiver_consensus_1456255_1457514 or gnl_DSMZ_unitig_0_quiver_consensus_2229361_2230407 | -
rxn07689 | Acetyl-CoA + (+)-7-Isojasmonic acid CoA <=> CoA + 3-Oxo-OPC4-CoA | cytosol | 2.3.1.9, 2.3.1.16 | gnl_DSMZ_unitig_0_quiver_consensus_1456255_1457514 or gnl_DSMZ_unitig_0_quiver_consensus_2229361_2230407 | -
rxn07727 | Acetyl-CoA + (4Z,7Z,10Z,13Z,16Z,19Z)-Docosahexaenoyl-CoA <=> CoA + (6Z,9Z,12Z,15Z,18Z,21Z)-3-Oxotetracosahexa-6,9,12,15,18,21-enoyl-CoA | cytosol | 2.3.1.9, 2.3.1.16 | gnl_DSMZ_unitig_0_quiver_consensus_1456255_1457514 or gnl_DSMZ_unitig_0_quiver_consensus_2229361_2230407 | -
rxn07743 | Acetyl-CoA + (4Z,7Z,10Z,13Z,16Z)-Docosapentaenoyl-CoA <=> CoA + (6Z,9Z,12Z,15Z,18Z)-3-Oxotetracosapenta-6,9,12,15,18-enoyl-CoA | cytosol | 2.3.1.9, 2.3.1.16 | gnl_DSMZ_unitig_0_quiver_consensus_1456255_1457514 or gnl_DSMZ_unitig_0_quiver_consensus_2229361_2230407 | -
7-methyl-3-oxo-6-octenoyl-CoA:acetyl-CoA C-acyltransferase | CoA + 7-Methyl-3-oxo-6-octenoyl-CoA <=> Acetyl-CoA + 5-Methylhex-4-enoyl-CoA | cytosol | 2.3.1.9, 2.3.1.16 | gnl_DSMZ_unitig_0_quiver_consensus_1456255_1457514 or gnl_DSMZ_unitig_0_quiver_consensus_2229361_2230407 | -
3-methylcrotonyl-CoA:acetyl-CoA C-acyltransferase | CoA + 5-Methyl-3-oxo-4-hexenoyl-CoA <=> H+ + Acetyl-CoA + Dimethylacryloyl-CoA | cytosol | 2.3.1.9, 2.3.1.16 | gnl_DSMZ_unitig_0_quiver_consensus_1456255_1457514 or gnl_DSMZ_unitig_0_quiver_consensus_2229361_2230407 | -
3-Hydroxyisopentyl-CoA hydro-lyase | 3-Hydroxyisovaleryl-CoA <=> H2O + H+ + Dimethylacryloyl-CoA | cytosol | 4.2.1.17 | gnl_DSMZ_unitig_0_quiver_consensus_41105_43258 | -
3-Hydroxypropionyl-CoA hydro-lyase | 3-Hydroxypropanoyl-CoA <=> H2O + Acrylyl-CoA | cytosol | 4.2.1.17 | gnl_DSMZ_unitig_0_quiver_consensus_41105_43258 or gnl_DSMZ_unitig_0_quiver_consensus_695741_694884 | -
(S)-3-Hydroxydodecanoyl-CoA hydro-lyase | (S)-3-Hydroxydodecanoyl-CoA <=> H2O + (2E)-Dodecenoyl-CoA | cytosol | 4.2.1.17 | gnl_DSMZ_unitig_0_quiver_consensus_41105_43258 | -
(2S,3S)-3-Hydroxy-2-methylbutanoyl-CoA hydro-liase | 2-methyl-3-hydroxy-butyryl-CoA <=> H2O + Tiglyl-CoA | cytosol | 4.2.1.17 | gnl_DSMZ_unitig_0_quiver_consensus_41105_43258 | -
Enoyl-CoA-hydratase-1 | H2O + H+ + Tiglyl-CoA <=> 3-Hydroxy-2-methyl-butyryl-CoA | cytosol | 4.2.1.17 | gnl_DSMZ_unitig_0_quiver_consensus_41105_43258 | -
(S)-3-Hydroxyisobutyryl-CoA hydro-lyase | H2O + Methacrylyl-CoA <=> (S)-3-Hydroxyisobutyryl-CoA | cytosol | 4.2.1.17 | gnl_DSMZ_unitig_0_quiver_consensus_41105_43258 | -
(S)-3-Hydroxyhexadecanoyl-CoA hydro-lyase | (S)-3-Hydroxyhexadecanoyl-CoA <=> H2O + (2E)-Hexadecenoyl-CoA | cytosol | 4.2.1.17 | gnl_DSMZ_unitig_0_quiver_consensus_41105_43258 | -
(S)-3-Hydroxytetradecanoyl-CoA hydro-lyase | (S)-3-Hydroxytetradecanoyl-CoA <=> H2O + (2E)-Tetradecenoyl-CoA | cytosol | 4.2.1.17 | gnl_DSMZ_unitig_0_quiver_consensus_41105_43258 | -
(S)-Hydroxydecanoyl-CoA hydro-lyase | (S)-Hydroxydecanoyl-CoA <=> H2O + (2E)-Decenoyl-CoA | cytosol | 4.2.1.17 | gnl_DSMZ_unitig_0_quiver_consensus_41105_43258 | -
(S)-Hydroxyoctanoyl-CoA hydro-lyase | (S)-Hydroxyoctanoyl-CoA <=> H2O + (2E)-Octenoyl-CoA | cytosol | 4.2.1.17 | gnl_DSMZ_unitig_0_quiver_consensus_41105_43258 | -
(S)-Hydroxyhexanoyl-CoA hydro-lyase | (S)-Hydroxyhexanoyl-CoA <=> H2O + (2E)-Hexenoyl-CoA | cytosol | 4.2.1.17 | gnl_DSMZ_unitig_0_quiver_consensus_41105_43258 | -
acetyl-CoA C-acyltransferase, putative / 3-ketoacyl-CoA thiolase, putative | CoA + 3alpha,7alpha-Dihydroxy-5beta-24-oxocholestanoyl-CoA => Propionyl-CoA + Chenodeoxyglycocholoyl-CoA | cytosol | 2.3.1.9, 2.3.1.16 | gnl_DSMZ_unitig_0_quiver_consensus_1456255_1457514 or gnl_DSMZ_unitig_0_quiver_consensus_2229361_2230407 | -
cis-2-Methyl-5-isopropylhexa-2,5-dienoyl-CoA hydro-lyase | H2O + cis-2-Methyl-5-isopropylhexa-2,5-dienoyl-CoA <=> 3-Hydroxy-2,6-dimethyl-5-methylene-heptanoyl-CoA | cytosol | 4.2.1.17 | gnl_DSMZ_unitig_0_quiver_consensus_41105_43258 | -
trans-2-Methyl-5-isopropylhexa-2,5-dienoyl-CoA hydro-lyase | H2O + trans-2-Methyl-5-isopropylhexa-2,5-dienoyl-CoA <=> 3-Hydroxy-2,6-dimethyl-5-methylene-heptanoyl-CoA | cytosol | 4.2.1.17 | gnl_DSMZ_unitig_0_quiver_consensus_41105_43258 | -
(3S)-3-hydroxyacyl-CoA hydro-lyase | H2O + 5-Carboxy-2-pentenoyl-CoA <=> H+ + (3S)-3-Hydroxyadipyl-CoA | cytosol | 4.2.1.17 | gnl_DSMZ_unitig_0_quiver_consensus_41105_43258 | -
(3S)-3-Hydroxyacyl-CoA hydro-lyase | (S)-3-Hydroxyacyl-CoA <=> H2O + trans-2-Enoyl-CoA | cytosol | 4.2.1.17 | gnl_DSMZ_unitig_0_quiver_consensus_41105_43258 | -
(3R)-3-Hydroxyacyl-CoA hydro-lyase | (R)-3-Hydroxyacyl-CoA <=> H2O + cis-2,3-Dehydroacyl-CoA | cytosol | 4.2.1.17 | gnl_DSMZ_unitig_0_quiver_consensus_41105_43258 | -
rxn07679 | 3-Hydroxy-OPC8-CoA <=> H2O + trans-2-Enoyl-OPC8-CoA | cytosol | 4.2.1.17 | gnl_DSMZ_unitig_0_quiver_consensus_41105_43258 | -
rxn07683 | 3-Hydroxy-OPC6-CoA <=> H2O + trans-2-Enoyl-OPC6-CoA | cytosol | 4.2.1.17 | gnl_DSMZ_unitig_0_quiver_consensus_41105_43258 | -
rxn07687 | 3-Hydroxy-OPC4-CoA <=> H2O + trans-2-Enoyl-OPC4-CoA | cytosol | 4.2.1.17 | gnl_DSMZ_unitig_0_quiver_consensus_41105_43258 | -
3-hydroxy-5-methylhex-4-enoyl-CoA hydro-lyase | H2O + (2E)-5-Methylhexa-2,4-dienoyl-CoA <=> 3-Hydroxy-5-methylhex-4-enoyl-CoA | cytosol | 4.2.1.17 | gnl_DSMZ_unitig_0_quiver_consensus_41105_43258 | -
3-hydroxyacyl-CoA dehydratase (3-hydroxyoctadecanoyl-CoA) | (S)-3-Hydroxyoctadecanoyl-CoA <=> H2O + (2E)-Octadecenoyl-CoA | cytosol | 4.2.1.17 | gnl_DSMZ_unitig_0_quiver_consensus_41105_43258 | -
3-ketoacyl-CoA thiolase | CoA + 3-Oxostearoyl-CoA => H+ + Acetyl-CoA + Palmitoyl-CoA | cytosol | 2.3.1.9, 2.3.1.16 | gnl_DSMZ_unitig_0_quiver_consensus_1456255_1457514 or gnl_DSMZ_unitig_0_quiver_consensus_2229361_2230407 | -
acyl-CoA oxidase (hexadecanoyl-CoA), peroxisomal | O2 + Palmitoyl-CoA => H2O2 + (2E)-Hexadecenoyl-CoA | cytosol | 1.3.3.6 | gnl_DSMZ_unitig_0_quiver_consensus_1452442_1450574 or gnl_DSMZ_unitig_0_quiver_consensus_2608946_2607795 | -
acyl-CoA oxidase (octadecanoyl-CoA), peroxisomal | H+ + O2 + strcoa => H2O2 + (2E)-Octadecenoyl-CoA | cytosol | 1.3.3.6 | gnl_DSMZ_unitig_0_quiver_consensus_1452442_1450574 or gnl_DSMZ_unitig_0_quiver_consensus_2608946_2607795 | -
acyl-CoA oxidase | O2 + Myristoyl-CoA => H2O2 + (2E)-Tetradecenoyl-CoA | cytosol | 1.3.3.6 | gnl_DSMZ_unitig_0_quiver_consensus_1452442_1450574 or gnl_DSMZ_unitig_0_quiver_consensus_2608946_2607795 | -
acyl-CoA oxidase (dodecanoyl-CoA), peroxisomal | O2 + Lauroyl-CoA => H2O2 + (2E)-Dodecenoyl-CoA | cytosol | 1.3.3.6 | gnl_DSMZ_unitig_0_quiver_consensus_1452442_1450574 or gnl_DSMZ_unitig_0_quiver_consensus_2608946_2607795 | -
acyl-CoA oxidase (decanoyl-CoA), peroxisomal | O2 + Decanoyl-CoA => H2O2 + (2E)-Decenoyl-CoA | cytosol | 1.3.3.6 | gnl_DSMZ_unitig_0_quiver_consensus_1452442_1450574 or gnl_DSMZ_unitig_0_quiver_consensus_2608946_2607795 | -
Enoyl-CoA hydratase | H2O + H+ + Methacrylyl-CoA <=> 3-Hydroxyisobutyryl-CoA | cytosol | 4.2.1.17 | gnl_DSMZ_unitig_0_quiver_consensus_41105_43258 | -

Genes: gnl_DSMZ_unitig_0_quiver_consensus_1456255_1457514, gnl_DSMZ_unitig_0_quiver_consensus_2229361_2230407, gnl_DSMZ_unitig_0_quiver_consensus_41105_43258, gnl_DSMZ_unitig_0_quiver_consensus_695741_694884, gnl_DSMZ_unitig_0_quiver_consensus_1452442_1450574, gnl_DSMZ_unitig_0_quiver_consensus_2608946_2607795